Path2Models BMID000000140693: Fatty acid biosynthesis
Organism: Roseiflexus sp. (strain RS-1)
44 reactions and 25 genes.
The model assigns no subsystems; reactions are grouped by the KEGG pathway of their KEGG reaction, so a group may be only a fragment of its pathway. Arrows are two-way because the pipeline did not curate directions.

- H(+) + NADH(2-) + (2E)-Octadecenoyl-[acp] <=> Octadecanoyl-[acyl-carrier protein] + NAD(+) in the intracellular. R07765 (EC 1.3.1.93), encoded by RoseRS_1555.
- H(+) + NADH(2-) + trans-Hexadec-2-enoyl-[acp] <=> NAD(+) + palmitoyl-[acyl-carrier protein] in the intracellular. Hexadecanoyl-[acyl-carrier protein]:malonyl-CoA C-acyltransferase(decarboxylating, oxoacyl- and enoyl-reducing) (EC 1.3.1.9, 2.3.1.86), encoded by RoseRS_1555.
- CO(2) + 3-Oxostearoyl-[acp] + holo-[acyl-carrier protein] <=> carboxyacetyl-[acyl-carrier protein] + palmitoyl-[acyl-carrier protein] in the intracellular. R07762 (EC 2.3.1.179, 2.3.1.199, 2.3.1.41), encoded by RoseRS_0750 or RoseRS_3468 or RoseRS_3590 or RoseRS_4603.
- H(+) + trans-Hexadec-2-enoyl-[acp] + NADPH <=> NADP(+) + palmitoyl-[acyl-carrier protein] in the intracellular. Hexadecanoyl-[acyl-carrier protein:malonyl-CoA C-acyltransferase(decarboxylating, oxoacyl- and enoyl-reducing and thioester-hydrolysing) (EC 1.3.1.10, 2.3.1.85), encoded by RoseRS_1555.
- H(+) + 3-Oxostearoyl-[acp] + NADPH <=> 3-Hydroxyoctadecanoyl-[acp] + NADP(+) in the intracellular. R07763 (EC 1.1.1.100), encoded by RoseRS_0479 or RoseRS_0987 or RoseRS_1126 or RoseRS_2882 or RoseRS_4347 or RoseRS_4552.
- H2O + (2E)-Octadecenoyl-[acp] <=> 3-Hydroxyoctadecanoyl-[acp] in the intracellular. R07764 (EC 4.2.1.134), encoded by RoseRS_3122.
- H(+) + 3-oxopalmitoyl-[acyl-carrier protein] + NADPH <=> (3R)-3-Hydroxypalmitoyl-[acyl-carrier protein] + NADP(+) in the intracellular. (3R)-3-Hydroxypalmitoyl-[acyl-carrier-protein]:NADP+ oxidoreductase (EC 1.1.1.100, 2.3.1.85, 2.3.1.86), encoded by RoseRS_0479 or RoseRS_0987 or RoseRS_1126 or RoseRS_2882 or RoseRS_4347 or RoseRS_4552.
- H2O + trans-Hexadec-2-enoyl-[acp] <=> (3R)-3-Hydroxypalmitoyl-[acyl-carrier protein] in the intracellular. (3R)-3-Hydroxypalmitoyl-[acyl-carrier-protein] hydro-lyase (EC 2.3.1.85, 2.3.1.86, 4.2.1.59, 4.2.1.61), encoded by RoseRS_3122.
- H(+) + 3-Oxotetradecanoyl-[acp] + NADPH <=> (3R)-3-Hydroxytetradecanoyl-[acyl-carrier protein] + NADP(+) in the intracellular. (3R)-3-Hydroxytetradecanoyl-[acyl-carrier-protein]:NADP+ oxidoreductase (EC 1.1.1.100, 2.3.1.85, 2.3.1.86), encoded by RoseRS_0479 or RoseRS_0987 or RoseRS_1126 or RoseRS_2882 or RoseRS_4347 or RoseRS_4552.
- H2O + trans-Tetradec-2-enoyl-[acp] <=> (3R)-3-Hydroxytetradecanoyl-[acyl-carrier protein] in the intracellular. (3R)-3-Hydroxypalmitoyl-[acyl-carrier-protein] hydro-lyase (EC 2.3.1.85, 2.3.1.86, 4.2.1.59, 4.2.1.61), encoded by RoseRS_3122.
- H(+) + 3-Oxododecanoyl-[acp] + NADPH <=> (R)-3-Hydroxydodecanoyl-[acp] + NADP(+) in the intracellular. (3R)-3-Hydroxydodecanoyl-[acyl-carrier-protein]:NADP+ oxidoreductase (EC 1.1.1.100, 2.3.1.85, 2.3.1.86), encoded by RoseRS_0479 or RoseRS_0987 or RoseRS_1126 or RoseRS_2882 or RoseRS_4347 or RoseRS_4552.
- H2O + trans-Dodec-2-enoyl-[acp] <=> (R)-3-Hydroxydodecanoyl-[acp] in the intracellular. (3R)-3-Hydroxybutanoyl-[acyl-carrier-protein] hydro-lyase (EC 2.3.1.85, 2.3.1.86, 4.2.1.58, 4.2.1.59, 4.2.1.60, 4.2.1.61), encoded by RoseRS_3122.
- H(+) + 3-Oxodecanoyl-[acp] + NADPH <=> (3R)-3-Hydroxydecanoyl-[acyl-carrier protein] + NADP(+) in the intracellular. (3R)-3-Hydroxydecanoyl-[acyl-carrier-protein]:NADP+ oxidoreductase (EC 1.1.1.100, 2.3.1.85, 2.3.1.86), encoded by RoseRS_0479 or RoseRS_0987 or RoseRS_1126 or RoseRS_2882 or RoseRS_4347 or RoseRS_4552.
- H2O + trans-Dec-2-enoyl-[acp] <=> (3R)-3-Hydroxydecanoyl-[acyl-carrier protein] in the intracellular. (3R)-3-Hydroxybutanoyl-[acyl-carrier-protein] hydro-lyase (EC 2.3.1.85, 2.3.1.86, 4.2.1.58, 4.2.1.59, 4.2.1.60, 4.2.1.61), encoded by RoseRS_3122.
- H(+) + 3-Oxooctanoyl-[acp] + NADPH <=> (3R)-3-Hydroxyoctanoyl-[acyl-carrier protein] + NADP(+) in the intracellular. (3R)-3-Hydroxyoctanoyl-[acyl-carrier-protein]:NADP+ oxidoreductase (EC 1.1.1.100, 2.3.1.85, 2.3.1.86), encoded by RoseRS_0479 or RoseRS_0987 or RoseRS_1126 or RoseRS_2882 or RoseRS_4347 or RoseRS_4552.
- H2O + trans-Oct-2-enoyl-[acp] <=> (3R)-3-Hydroxyoctanoyl-[acyl-carrier protein] in the intracellular. (3R)-3-Hydroxybutanoyl-[acyl-carrier-protein] hydro-lyase (EC 2.3.1.85, 2.3.1.86, 4.2.1.58, 4.2.1.59, 4.2.1.61), encoded by RoseRS_3122.
- H(+) + 3-Oxohexanoyl-[acp] + NADPH <=> (R)-3-Hydroxyhexanoyl-[acp] + NADP(+) in the intracellular. (3R)-3-Hydroxyhexanoyl-[acyl-carrier-protein]:NADP+ oxidoreductase (EC 1.1.1.100, 2.3.1.85, 2.3.1.86), encoded by RoseRS_0479 or RoseRS_0987 or RoseRS_1126 or RoseRS_2882 or RoseRS_4347 or RoseRS_4552.
- H2O + trans-Hex-2-enoyl-[acp] <=> (R)-3-Hydroxyhexanoyl-[acp] in the intracellular. (3R)-3-Hydroxybutanoyl-[acyl-carrier-protein] hydro-lyase (EC 2.3.1.85, 2.3.1.86, 4.2.1.58, 4.2.1.59), encoded by RoseRS_3122.
- H(+) + acetoacetyl-[acyl-carrier protein] + NADPH <=> NADP(+) + (3R)-3-Hydroxybutanoyl-[acyl-carrier protein] in the intracellular. (3R)-3-Hydroxybutanoyl-[acyl-carrier protein]:NADP+ oxidoreductase (EC 1.1.1.100, 2.3.1.85, 2.3.1.86), encoded by RoseRS_0479 or RoseRS_0987 or RoseRS_1126 or RoseRS_2882 or RoseRS_4347 or RoseRS_4552.
- H2O + But-2-enoyl-[acyl-carrier protein] <=> (3R)-3-Hydroxybutanoyl-[acyl-carrier protein] in the intracellular. (3R)-3-Hydroxybutanoyl-[acyl-carrier-protein] hydro-lyase (EC 4.2.1.58, 4.2.1.59), encoded by RoseRS_3122.
- H(+) + trans-Tetradec-2-enoyl-[acp] + NADPH <=> NADP(+) + myristoyl-[acyl-carrier protein] in the intracellular. Tetradecanoyl-[acyl-carrier protein]:malonyl-CoA C-acyltransferase(decarboxylating, oxoacyl- and enoyl-reducing and thioester-hydrolysing) (EC 1.3.1.10, 2.3.1.85), encoded by RoseRS_1555.
- CO(2) + 3-oxopalmitoyl-[acyl-carrier protein] + holo-[acyl-carrier protein] <=> carboxyacetyl-[acyl-carrier protein] + myristoyl-[acyl-carrier protein] in the intracellular. Tetradecanoyl-[acyl-carrier protein]:malonyl-[acyl-carrier-protein] C-acyltransferase (decarboxylating) (EC 2.3.1.179, 2.3.1.180, 2.3.1.41, 2.3.1.85, 2.3.1.86), encoded by RoseRS_0750 or RoseRS_3468 or RoseRS_3590 or RoseRS_4603.
- acetyl-[acyl-carrier protein] + carboxyacetyl-[acyl-carrier protein] <=> acetoacetyl-[acyl-carrier protein] + CO(2) + holo-[acyl-carrier protein] in the intracellular. Acyl-[acyl-carrier-protein]:malonyl-[acyl-carrier-protein] C-acyltransferase (decarboxylating) (EC 2.3.1.179, 2.3.1.180, 2.3.1.41, 2.3.1.85, 2.3.1.86), encoded by RoseRS_2614 or RoseRS_0750 or RoseRS_3468 or RoseRS_3590 or RoseRS_4603.
- CoA + acetyl-[acyl-carrier protein] <=> acetyl-CoA(4-) + holo-[acyl-carrier protein] in the intracellular. acetyl-CoA:[acyl-carrier-protein] S-acetyltransferase (EC 2.3.1.179, 2.3.1.180, 2.3.1.38, 2.3.1.41, 2.3.1.85, 2.3.1.86), encoded by RoseRS_2614.
- CO(2) + 3-Oxotetradecanoyl-[acp] + holo-[acyl-carrier protein] <=> carboxyacetyl-[acyl-carrier protein] + a dodecanoyl-[acp] in the intracellular. dodecanoyl-[acyl-carrier-protein]:malonyl-[acyl-carrier-protein] C-acyltransferase (decarboxylating) (EC 2.3.1.179, 2.3.1.180, 2.3.1.41, 2.3.1.85, 2.3.1.86), encoded by RoseRS_0750 or RoseRS_3468 or RoseRS_3590 or RoseRS_4603.
- H(+) + NADH(2-) + trans-Dodec-2-enoyl-[acp] <=> a dodecanoyl-[acp] + NAD(+) in the intracellular. Dodecanoyl-[acyl-carrier protein]:malonyl-CoA C-acyltransferase(decarboxylating, oxoacyl- and enoyl-reducing) (EC 1.3.1.9, 2.3.1.86), encoded by RoseRS_1555.
- H(+) + trans-Dodec-2-enoyl-[acp] + NADPH <=> NADP(+) + a dodecanoyl-[acp] in the intracellular. Dodecanoyl-[acyl-carrier protein]: malonyl-CoA C-acyltransferase(decarboxylating, oxoacyl- and enoyl-reducing and thioester-hydrolysing) (EC 1.3.1.10, 2.3.1.85), encoded by RoseRS_1555.
- H2O + a dodecanoyl-[acp] <=> H(+) + laurate + holo-[acyl-carrier protein] in the intracellular. Dodecanoyl-[acyl-carrier-protein] hydrolase (EC 3.1.2.14, 3.1.2.21), no gene assigned.
- CO(2) + 3-Oxododecanoyl-[acp] + holo-[acyl-carrier protein] <=> decanoyl-[acyl-carrier protein] + carboxyacetyl-[acyl-carrier protein] in the intracellular. Decanoyl-[acyl-carrier protein]:malonyl-[acyl-carrier-protein] C-acyltransferase (decarboxylating) (EC 2.3.1.179, 2.3.1.180, 2.3.1.41, 2.3.1.85, 2.3.1.86), encoded by RoseRS_0750 or RoseRS_3468 or RoseRS_3590 or RoseRS_4603.
- H(+) + NADH(2-) + trans-Dec-2-enoyl-[acp] <=> decanoyl-[acyl-carrier protein] + NAD(+) in the intracellular. Decanoyl-[acyl-carrier protein]:malonyl-CoA C-acyltransferase(decarboxylating, oxoacyl- and enoyl-reducing) (EC 1.3.1.9, 2.3.1.86), encoded by RoseRS_1555.
- H(+) + trans-Dec-2-enoyl-[acp] + NADPH <=> decanoyl-[acyl-carrier protein] + NADP(+) in the intracellular. Decanoyl-[acyl-carrier protein]:malonyl-CoA C-acyltransferase(decarboxylating, oxoacyl- and enoyl-reducing and thioester-hydrolysing) (EC 1.3.1.10, 2.3.1.85), encoded by RoseRS_1555.
- H(+) + trans-Oct-2-enoyl-[acp] + NADPH <=> NADP(+) + octanoyl-[acyl-carrier protein] in the intracellular. Octanoyl-[acyl-carrier protein]:malonyl-CoA C-acyltransferase(decarboxylating, oxoacyl- and enoyl-reducing and thioester-hydrolysing) (EC 1.3.1.10, 2.3.1.85), encoded by RoseRS_1555.
- H(+) + trans-Hex-2-enoyl-[acp] + NADPH <=> Hexanoyl-[acp] + NADP(+) in the intracellular. Hexanoyl-[acyl-carrier protein]:oxoacyl- and enoyl-reducing and thioester-hydrolysing) (EC 1.3.1.10, 2.3.1.85), encoded by RoseRS_1555.
- CO(2) + 3-Oxooctanoyl-[acp] + holo-[acyl-carrier protein] <=> carboxyacetyl-[acyl-carrier protein] + Hexanoyl-[acp] in the intracellular. hexanoyl-[acyl-carrier protein]:malonyl-[acyl-carrier-protein] C-acyltransferase (decarboxylating) (EC 2.3.1.179, 2.3.1.180, 2.3.1.41, 2.3.1.85, 2.3.1.86), encoded by RoseRS_0750 or RoseRS_3468 or RoseRS_3590 or RoseRS_4603.
- H(+) + NADH(2-) + trans-Hex-2-enoyl-[acp] <=> Hexanoyl-[acp] + NAD(+) in the intracellular. Hexanoyl-[acyl-carrier protein]:malonyl-CoA C-acyltransferase(decarboxylating, oxoacyl- and enoyl-reducing) (EC 1.3.1.9, 2.3.1.86), encoded by RoseRS_1555.
- H(+) + NADH(2-) + trans-Tetradec-2-enoyl-[acp] <=> myristoyl-[acyl-carrier protein] + NAD(+) in the intracellular. Tetradecanoyl-[acyl-carrier protein]:malonyl-CoA C-acyltransferase(decarboxylating, oxoacyl- and enoyl-reducing) (EC 1.3.1.9, 2.3.1.86), encoded by RoseRS_1555.
- H(+) + NADH(2-) + trans-Oct-2-enoyl-[acp] <=> NAD(+) + octanoyl-[acyl-carrier protein] in the intracellular. Octanoyl-[acyl-carrier protein]:malonyl-CoA C-acyltransferase(decarboxylating, oxoacyl- and enoyl-reducing) (EC 1.3.1.9, 2.3.1.86), encoded by RoseRS_1555.
- H(+) + NADH(2-) + But-2-enoyl-[acyl-carrier protein] <=> Butyryl-[acp] + NAD(+) in the intracellular. Butyryl-[acyl-carrier protein]:malonyl-CoA C-acyltransferase(decarboxylating, oxoacyl- and enoyl-reducing) (EC 1.3.1.9, 2.3.1.86), encoded by RoseRS_1555.
- CO(2) + 3-Oxohexanoyl-[acp] + holo-[acyl-carrier protein] <=> carboxyacetyl-[acyl-carrier protein] + Butyryl-[acp] in the intracellular. butyryl-[acyl-carrier protein]:malonyl-[acyl-carrier-protein] C-acyltransferase (decarboxylating) (EC 2.3.1.179, 2.3.1.180, 2.3.1.41, 2.3.1.85, 2.3.1.86), encoded by RoseRS_0750 or RoseRS_3468 or RoseRS_3590 or RoseRS_4603.
- H(+) + But-2-enoyl-[acyl-carrier protein] + NADPH <=> Butyryl-[acp] + NADP(+) in the intracellular. Butyryl-[acyl-carrier protein]:malonyl-CoA C-acyltransferase(decarboxylating, oxoacyl- and enoyl-reducing and thioester-hydrolysing) (EC 1.3.1.10), encoded by RoseRS_1555.
- CO(2) + 3-Oxodecanoyl-[acp] + holo-[acyl-carrier protein] <=> carboxyacetyl-[acyl-carrier protein] + octanoyl-[acyl-carrier protein] in the intracellular. Octanoyl-[acyl-carrier protein]:malonyl-[acyl-carrier-protein] C-acyltransferase (decarboxylating) (EC 2.3.1.179, 2.3.1.180, 2.3.1.41, 2.3.1.85, 2.3.1.86), encoded by RoseRS_0750 or RoseRS_3468 or RoseRS_3590 or RoseRS_4603.
- CoA + carboxyacetyl-[acyl-carrier protein] <=> malonyl-CoA(5-) + holo-[acyl-carrier protein] in the intracellular. Malonyl-CoA:[acyl-carrier-protein] S-malonyltransferase (EC 2.3.1.0, 2.3.1.39, 2.3.1.85, 2.3.1.86), encoded by RoseRS_3469.
- H(+) + malonyl-CoA(5-) + ADP + phosphate <=> acetyl-CoA(4-) + ATP + bicarbonate in the intracellular. Acetyl-CoA:carbon-dioxide ligase (ADP-forming) (EC 6.4.1.2), encoded by RoseRS_0392 or RoseRS_0393 or RoseRS_3172 or RoseRS_3199 or RoseRS_3200 or RoseRS_3203 or RoseRS_3603.
- diphosphate(3-) + AMP + palmitoyl-CoA <=> palmitate + CoA + ATP in the intracellular. Palmitate:CoA ligase (AMP-forming) (EC 6.2.1.12, 6.2.1.3), encoded by RoseRS_0623 or RoseRS_1007 or RoseRS_2084 or RoseRS_2094.